Lipoic acid metabolism - Alteromonas sp. Mex14
KEGG pathway altm00785
Organism: Alteromonas sp. Mex14 (Prokaryotes > Bacteria > other Gammaproteobacteria > Alteromonas)
The steps and any description are KEGG's general ones. This genome's genes are matched to them by orthology.
Only part of this genome's gene assignments is listed here.
Class: Metabolism > Metabolism of cofactors and vitamins

Reactions:
[Protein]-S8-aminomethyldihydrolipoyllysine + Tetrahydrofolate <=> Dihydrolipoylprotein + 5,10-Methylenetetrahydrofolate + Ammonia (R04125, EC 2.1.2.10). Catalysed by glycine cleavage system T protein (aminomethyltransferase): gcvT (BM527_13840).
Links Thiamin diphosphate + 3-Methyl-2-oxobutanoic acid and 2-Methyl-1-hydroxypropyl-ThPP. 3-Methyl-2-oxobutanoic acid + Thiamin diphosphate <=> 2-Methyl-1-hydroxypropyl-ThPP + CO2 (R07599, EC 1.2.4.4). Catalysed by 2-oxoisovalerate dehydrogenase E1 component subunit alpha: BM527_09605; 2-oxoisovalerate dehydrogenase E1 component subunit beta: BM527_09610.
Links 2-Methyl-1-hydroxypropyl-ThPP + Enzyme N6-(lipoyl)lysine and Thiamin diphosphate + [Dihydrolipoyllysine-residue (2-methylpropanoyl)transferase] S-(2-methylpropanoyl)dihydrolipoyllysine. 2-Methyl-1-hydroxypropyl-ThPP + Enzyme N6-(lipoyl)lysine <=> [Dihydrolipoyllysine-residue (2-methylpropanoyl)transferase] S-(2-methylpropanoyl)dihydrolipoyllysine + Thiamin diphosphate (R07600, EC 1.2.4.4). Catalysed by 2-oxoisovalerate dehydrogenase E1 component subunit alpha: BM527_09605; 2-oxoisovalerate dehydrogenase E1 component subunit beta: BM527_09610.
Links Thiamin diphosphate + 4-Methyl-2-oxopentanoate and 3-Methyl-1-hydroxybutyl-ThPP. 4-Methyl-2-oxopentanoate + Thiamin diphosphate <=> 3-Methyl-1-hydroxybutyl-ThPP + CO2 (R07601, EC 1.2.4.4). Catalysed by 2-oxoisovalerate dehydrogenase E1 component subunit alpha: BM527_09605; 2-oxoisovalerate dehydrogenase E1 component subunit beta: BM527_09610.
Links 3-Methyl-1-hydroxybutyl-ThPP + Enzyme N6-(lipoyl)lysine and Thiamin diphosphate + [Dihydrolipoyllysine-residue (2-methylpropanoyl)transferase] S-(3-methylbutanoyl)dihydrolipoyllysine. 3-Methyl-1-hydroxybutyl-ThPP + Enzyme N6-(lipoyl)lysine <=> [Dihydrolipoyllysine-residue (2-methylpropanoyl)transferase] S-(3-methylbutanoyl)dihydrolipoyllysine + Thiamin diphosphate (R07602, EC 1.2.4.4). Catalysed by 2-oxoisovalerate dehydrogenase E1 component subunit alpha: BM527_09605; 2-oxoisovalerate dehydrogenase E1 component subunit beta: BM527_09610.
Links Thiamin diphosphate + (S)-3-Methyl-2-oxopentanoic acid and 2-Methyl-1-hydroxybutyl-ThPP. (S)-3-Methyl-2-oxopentanoic acid + Thiamin diphosphate <=> 2-Methyl-1-hydroxybutyl-ThPP + CO2 (R07603, EC 1.2.4.4). Catalysed by 2-oxoisovalerate dehydrogenase E1 component subunit alpha: BM527_09605; 2-oxoisovalerate dehydrogenase E1 component subunit beta: BM527_09610.
Links 2-Methyl-1-hydroxybutyl-ThPP + Enzyme N6-(lipoyl)lysine and Thiamin diphosphate + [Dihydrolipoyllysine-residue (2-methylpropanoyl)transferase] S-(2-methylbutanoyl)dihydrolipoyllysine. 2-Methyl-1-hydroxybutyl-ThPP + Enzyme N6-(lipoyl)lysine <=> [Dihydrolipoyllysine-residue (2-methylpropanoyl)transferase] S-(2-methylbutanoyl)dihydrolipoyllysine + Thiamin diphosphate (R07604, EC 1.2.4.4). Catalysed by 2-oxoisovalerate dehydrogenase E1 component subunit alpha: BM527_09605; 2-oxoisovalerate dehydrogenase E1 component subunit beta: BM527_09610.

Other genes on the map:
BM527_13835: glycine cleavage system protein H [K02437]
